A KEGG organism pathway
Organism: Janthinobacterium aestuarii (Prokaryotes > Bacteria > Betaproteobacteria > Janthinobacterium)
Projected from a reference pathway through KEGG orthologs, so not all of it need apply to this organism.
Only part of this genome's gene assignments is listed here.

Reaction sequence 1:
1) Nitrate => Nitrite. Nitrite + Acceptor + H2O <=> Nitrate + Reduced acceptor (R00798, EC 1.7.99.-). Catalysed by nitrate reductase / nitrite oxidoreductase, beta subunit: narH (OPV09_14215); nitrate reductase gamma subunit: narI (OPV09_14225). Alternatively: Nitrate + Hydroquinone <=> Nitrite + Quinone + H2O (R09497, EC 1.7.5.1). Catalysed by nitrate reductase / nitrite oxidoreductase, beta subunit: narH; nitrate reductase gamma subunit: narI.
2) Nitrite => Ammonia. Ammonia + 3 NAD+ + 2 H2O <=> Nitrite + 3 NADH + 3 H+ (R00787, EC 1.7.1.15, 1.7.1.4). Catalysed by nitrite reductase (NADH) large subunit: nirB (OPV09_19865); nitrite reductase (NADH) small subunit: nirD (OPV09_19860); nitrite reductase [NAD(P)H] large subunit: OPV09_19855.

Reaction sequence 2 (genes listed for only part of it):
1) Nitrate => Nitrite. Reaction R00798 (narH, narI), as in step 1 of reaction sequence 1.
2) Nitrite => Nitric oxide. Nitric oxide + H2O + Ferricytochrome c <=> Nitrite + Ferrocytochrome c + H+ (R00783, EC 1.7.2.1). Catalysed by nitrite reductase (NO-forming): nirK (OPV09_25970). Alternatively: Nitric oxide + H2O + Oxidized azurin <=> Nitrite + Reduced azurin + H+ (R00785, EC 1.7.2.1). Catalysed by nitrite reductase (NO-forming): nirK.
3) Nitric oxide => Nitrous oxide. Reaction R00294.
4) Nitrous oxide => Nitrogen. Nitrogen + 2 Ferricytochrome c + H2O <=> Nitrous oxide + 2 Ferrocytochrome c + 2 H+ (R02804, EC 1.7.2.4). Catalysed by nitrous-oxide reductase: nosZ (OPV09_06030).

The pathway described above: Nitrogen cycle - Janthinobacterium aestuarii
KEGG pathway jae01310
Class: Pathway map

Modules complete in this genome:
- Assimilatory nitrate reduction, nitrate => ammonia (M00531)
- Dissimilatory nitrate reduction, nitrate => ammonia (M00530)
